Organism: Homo sapiens
Category: Metabolic

## Description
A triglyceride (TG, triacylglycerol, TAG, or triacylglyceride) is an ester derived from glycerol and three fatty acids. Triglycerides are the main constituents of body fat in humans and other animals, as well as vegetable fat. They are also present in the blood to enable the bidirectional transference of adipose fat and blood glucose from the liver, and are a major component of human skin oils. (Wikipedia) De novo biosynthesis of triglycerides is also known as the phosphatidic acid pathway, and it is mainly associated with the liver and adipose tissue. All membrane-localized enzymes are coloured dark green in the image. First, dihydroxyacetone phosphate (or glycerone phosphate) from glycolysis is used by the cytosolic enzyme glycerol-3-phosphate dehydrogenase [NAD(+)] to synthesize sn-glycerol 3-phosphate. Second, the mitochondrial outer membrane enzyme glycerol-3-phosphate acyltransferase esterifies an acyl-group to the sn-1 position of sn-glycerol 3-phosphate to form 1-acyl-sn-glycerol 3-phosphate (lysophosphatidic acid or LPA). The next three steps are localized to the endoplasmic reticulum membrane. The enzyme 1-acyl-sn-glycerol-3-phosphate acyltransferase converts LPA into phosphatidic acid (1,2-diacyl-sn-glycerol 3-phosphate) by esterifying an acyl-group to the sn-2 position of the glycerol backbone. Next, magnesium-dependent phosphatidate phosphatase catalyzes the conversion of phosphatidic acid into diacylglycerol. Last, the enzyme diacylglycerol O-acyltransferase synthesizes triacylglycerol from diacylglycerol and a fatty acyl-CoA.

## Proteins
Glycerol-3-phosphate acyltransferase 1, mitochondrial (GPAM, Q9HCL2); Glycerol-3-phosphate dehydrogenase [NAD(+)], cytoplasmic (GPD1, P21695); 1-acyl-sn-glycerol-3-phosphate acyltransferase alpha (AGPAT1, Q99943); Diacylglycerol O-acyltransferase 1 (DGAT1, O75907); Phosphatidate phosphatase LPIN1 (LPIN1, Q14693)

## Metabolites
Coenzyme A; DG(24:0/24:1(15Z)/0:0); Dihydroxyacetone phosphate; Eicosapentaenoyl-CoA; Glycerol 3-phosphate; Hydrogen Ion; LPA(24:0/0:0); NAD; NADH; Nervonoyl-CoA; PA(24:0/24:1(15Z)); Phosphate; TG(24:0/24:1(15Z)/20:5(5Z,8Z,11Z,14Z,17Z)); Tetracosanoyl-CoA; Water

## Reactions and transport
1. NADH + Dihydroxyacetone phosphate + Hydrogen Ion => NAD + Glycerol 3-phosphate; catalyst: Glycerol-3-phosphate dehydrogenase [NAD(+)], cytoplasmic (GPD1)
2. Tetracosanoyl-CoA + Glycerol 3-phosphate => Coenzyme A + LPA(24:0/0:0); catalyst: Glycerol-3-phosphate acyltransferase 1, mitochondrial (GPAM)
3. Nervonoyl-CoA + LPA(24:0/0:0) => Coenzyme A + PA(24:0/24:1(15Z)); catalyst: 1-acyl-sn-glycerol-3-phosphate acyltransferase alpha (AGPAT1)
4. PA(24:0/24:1(15Z)) + Water => DG(24:0/24:1(15Z)/0:0) + Phosphate; catalyst: Phosphatidate phosphatase LPIN1 (LPIN1)
5. Eicosapentaenoyl-CoA + DG(24:0/24:1(15Z)/0:0) => Coenzyme A + TG(24:0/24:1(15Z)/20:5(5Z,8Z,11Z,14Z,17Z)); catalyst: Diacylglycerol O-acyltransferase 1 (DGAT1)

## Linked pathways
Glycolysis via Dihydroxyacetone phosphate

## References
PMID 18238778, PMID 21873652, PMID 16214399, PMID 8944226, PMID 24549054, PMID 7772607, PMID 14702039, PMID 17974005

Pathway: De Novo Triacylglycerol Biosynthesis TG(24:0/24:1(15Z)/20:5(5Z,8Z,11Z,14Z,17Z)) (SMP0020384, PW021259)